AGORA2 Enterococcus faecium E1630: Pentose phosphate pathway
Organism: Enterococcus faecium E1630
24 reactions and 23 genes.

1. Deoxyribokinase (DRBK), EC 2.7.1.15
   ATP + 2-deoxy-D-ribose => 2-deoxy-D-ribose 5-phosphate(2-) + ADP + H+  (cytosol)
   Genes: OIU_RS15160
   Rhea 30874; KEGG R02750; MetaNetX MNXR97781

2. 2-Deoxy-D-ribose-5-phosphate acetaldehyde-lyase (DRPAr), EC 4.1.2.4
   2-deoxy-D-ribose 5-phosphate(2-) <=> Acetaldehyde + Glyceraldehyde 3-phosphate  (cytosol)
   Genes: OIU_RS13390
   MetaNetX MNXR50871

3. 2-dehydro-3-deoxy-D-gluconate-6-phosphate (EDA_R), EC 4.1.2.14
   2-Dehydro-3-deoxy-D-gluconate 6-phosphate <=> Glyceraldehyde 3-phosphate + Pyruvate  (cytosol)
   Genes: 1138909.3.1545_1.peg
   MetaNetX MNXR55318

4. Transaldolase (TALA), EC 2.2.1.2
   Glyceraldehyde 3-phosphate + Sedoheptulose 7-phosphate <=> D-Erythrose 4-phosphate + D-Fructose 6-phosphate  (cytosol)
   Genes: 1138909.3.805_41.peg
   KEGG R01827; MetaNetX MNXR104715

5. Sedoheptulose 1,7-bisphosphate D-glyceraldehyde-3-phosphate-lyase (FBA3), EC 4.1.2.13
   Sedoheptulose 1,7-bisphosphate <=> Dihydroxyacetone phosphate + D-Erythrose 4-phosphate  (cytosol)
   Genes: OIU_RS14750 or OIU_RS09445 or OIU_RS15470
   MetaNetX MNXR2186

6. Transketolase (TKT2), EC 2.2.1.1
   D-Erythrose 4-phosphate + D-xylulose 5-phosphate(2-) <=> D-Fructose 6-phosphate + Glyceraldehyde 3-phosphate  (cytosol)
   Genes: 1138909.3.1034_42.peg
   KEGG R01830; MetaNetX MNXR104869

7. Transketolase (TKT1), EC 2.2.1.1
   alpha-D-Ribose 5-phosphate + D-xylulose 5-phosphate(2-) <=> Glyceraldehyde 3-phosphate + Sedoheptulose 7-phosphate  (cytosol)
   Genes: 1138909.3.1034_42.peg
   MetaNetX MNXR104868

8. ATPSedoheptulose 7-phosphate 1-phosphotransferase (PFK_3), EC 2.7.1.11
   ATP + Sedoheptulose 7-phosphate => ADP + H+ + Sedoheptulose 1,7-bisphosphate  (cytosol)
   Genes: OIU_RS16510
   MetaNetX MNXR4174

9. 2-Deoxy-D-Ribose 1-Phosphate 1, 5-Phosphomutase Ec:5.4.2.7 (r0570)
   2-Deoxy-D-ribose 1-phosphate <=> 2-deoxy-D-ribose 5-phosphate(2-)  (cytosol)
   Genes: OIU_RS13420
   MetaNetX MNXR4396

10. beta-D-Glucose-6-phosphateNADP+ 1-oxoreductase (G6PBDH), EC 1.1.1.49
   beta-D-glucose 6-phosphate + NADP+ <=> 6-phospho-D-glucono-1,5-lactone + H+ + NADPH  (cytosol)
   Genes: 1138909.3.1904_46.peg
   MetaNetX MNXR2456

11. 6-Phosphogluconolactonase (PGL), EC 3.1.1.31
   6-phospho-D-glucono-1,5-lactone + H2O => 6-Phospho-D-gluconate + H+  (cytosol)
   Genes: 1138909.3.2209_32.peg
   Rhea 12559; KEGG R02035; MetaNetX MNXR102539

12. Phosphogluconate Dehydrogenase (GND), EC 1.1.1.351, 1.1.1.44
   6-Phospho-D-gluconate + NADP+ => CO2 + NADPH + D-ribulose 5-phosphate(2-)  (cytosol)
   Genes: 1138909.3.2030_18.peg or 1138909.3.822_18.peg
   Rhea 10119; KEGG R01528; MetaNetX MNXR100389

13. Ribulose 5-Phosphate 3-Epimerase (RPE), EC 5.1.3.1
   D-ribulose 5-phosphate(2-) <=> D-xylulose 5-phosphate(2-)  (cytosol)
   Genes: OIU_RS17220
   KEGG R01529; MetaNetX MNXR104083

14. D-Xylulose 5-phosphate D-glyceraldehyde-3-phosphate-lyase (XU5PG3PL), EC 4.1.2.22
   phosphate + D-xylulose 5-phosphate(2-) => Acetyl phosphate + Glyceraldehyde 3-phosphate + H2O  (cytosol)
   Genes: OIU_RS07110
   MetaNetX MNXR79509

15. Ribose-5-Phosphate Isomerase (RPI), EC 5.3.1.6
   alpha-D-Ribose 5-phosphate <=> D-ribulose 5-phosphate(2-)  (cytosol)
   Genes: 1138909.3.1378_39.peg
   MetaNetX MNXR104084

16. glucose 6-phosphate dehydrogenase (G6PDH2)
   D-Glucose 6-phosphate + NADP+ => 6-phospho-D-glucono-1,5-lactone + H+ + NADPH  (cytosol)
   Genes: 1138909.3.1904_46.peg

17. gluconokinase (GNK), EC 2.7.1.12
   ATP + D-gluconate => 6-Phospho-D-gluconate + ADP + H+  (cytosol)
   Genes: OIU_RS16790
   Rhea 19436; KEGG R01737; MetaNetX MNXR100390

18. beta-D-Glucose:NAD+ 1-oxoreductase (GNOX), EC 1.1.1.47
   beta D-glucose + NAD+ <=> Gluconolactone + H+ + NADH  (cytosol)
   Genes: 1138909.3.130_16.peg or 1138909.3.848_16.peg
   MetaNetX MNXR14840

19. beta-D-Glucose:NADP+ 1-oxoreductase (GNOXy), EC 1.1.1.47
   beta D-glucose + NADP+ <=> Gluconolactone + H+ + NADPH  (cytosol)
   Genes: 1138909.3.130_16.peg or 1138909.3.848_16.peg
   MetaNetX MNXR6068

20. Phosphopentomutase (PPM), EC 5.4.2.-, 5.4.2.2, 5.4.2.7
   alpha-D-Ribose 1-phosphate <=> alpha-D-Ribose 5-phosphate  (cytosol)
   Genes: OIU_RS13420
   MetaNetX MNXR103115

21. Phosphoribosylpyrophosphate Synthetase (PRPPS), EC 2.7.6.1
   ATP + alpha-D-Ribose 5-phosphate <=> AMP + H+ + 5-Phospho-alpha-D-ribose 1-diphosphate  (cytosol)
   Genes: OIU_RS09855 or OIU_RS17140
   MetaNetX MNXR103215

22. Ribokinase (RBK), EC 2.7.1.15
   ATP + D-ribose => ADP + H+ + alpha-D-Ribose 5-phosphate  (cytosol)
   Genes: OIU_RS15160
   MetaNetX MNXR103431

23. D-Ribulokinase (RBK_D), EC 2.7.1.47
   ATP + D-ribulose => ADP + H+ + D-ribulose 5-phosphate(2-)  (cytosol)
   Genes: OIU_RS17470

24. L-ribulokinase (L-ribulose) (RBK_L1), EC 2.7.1.16
   ATP + L-Ribulose => ADP + H+ + L-Ribulose 5-phosphate  (cytosol)
   Genes: OIU_RS17470
   MetaNetX MNXR5448